One subsystem of Path2Models BMID000000142389, a genome-scale metabolic model of Arthrospira platensis (strain NIES-39 / IAM M-135): 57 reactions and 41 genes.
The model assigns no subsystems; reactions are grouped by the KEGG pathway of their KEGG reaction, so a group may be only a fragment of its pathway. Arrows are two-way because the pipeline did not curate directions.

1. ATP:UMP phosphotransferase, EC 2.7.4.14, 2.7.4.22, 2.7.4.25, 2.7.4.4
   UDP + ADP <=> ATP + UMP(2-)  (intracellular)
   Genes: NIES39_C03420 or NIES39_O06380

2. UMP:diphosphate phospho-alpha-D-ribosyltransferase, EC 2.4.2.9
   uracil + 5-phosphoribosyl diphosphate <=> diphosphate(3-) + UMP(2-)  (intracellular)
   Genes: NIES39_C05050 or NIES39_K05040

3. Orotidine-5'-phosphate:diphosphate phospho-alpha-D-ribosyl-transferase, EC 2.4.2.10
   orotate + 5-phosphoribosyl diphosphate <=> diphosphate(3-) + orotidine 5'-phosphate(3-)  (intracellular)
   Genes: NIES39_A04090 or NIES39_A07730

4. orotidine-5'-phosphate carboxy-lyase (UMP-forming), EC 4.1.1.23
   H(+) + orotidine 5'-phosphate(3-) <=> CO(2) + UMP(2-)  (intracellular)
   Genes: NIES39_A04090 or NIES39_J00670

5. ATP:uridine 5'-phosphotransferase, EC 2.7.1.48
   H(+) + ADP + UMP(2-) <=> uridine + ATP  (intracellular)
   Genes: NIES39_A04160

6. UTP:uridine 5'-phosphotransferase, EC 2.7.1.48
   2 H(+) + UDP + UMP(2-) <=> UTP (3-) + uridine  (intracellular)
   Genes: NIES39_A04160

7. GTP:uridine 5'-phosphotransferase, EC 2.7.1.48
   H(+) + uridine + GTP <=> H(+) + GDP(2-) + UMP(2-)  (intracellular)
   Genes: NIES39_A04160

8. GTP:cytidine 5'-phosphotransferase, EC 2.7.1.-, 2.7.1.48
   H(+) + cytidine + GTP <=> H(+) + GDP(2-) + CMP  (intracellular)
   Genes: NIES39_A04160

9. ITP:uridine 5'-phosphotransferase, EC 2.7.1.48
   2 H(+) + UMP(2-) + IDP <=> uridine + ITP(3-)  (intracellular)
   Genes: NIES39_A04160

10. ITP:cytidine 5'-phosphotransferase, EC 2.7.1.48
   2 H(+) + CMP + IDP <=> cytidine + ITP(3-)  (intracellular)
   Genes: NIES39_A04160

11. ATP:cytidine 5'-phosphotransferase, EC 2.7.1.-, 2.7.1.48, 2.7.1.76
   H(+) + CMP + ADP <=> ATP + cytidine  (intracellular)
   Genes: NIES39_A04160

12. UTP:cytidine 5'-phosphotransferase, EC 2.7.1.48
   2 H(+) + UDP + CMP <=> UTP (3-) + cytidine  (intracellular)
   Genes: NIES39_A04160

13. dATP:cytidine 5'-phosphotransferase, EC 2.7.1.48
   H(+) + CMP + dADP <=> dATP + cytidine  (intracellular)
   Genes: NIES39_A04160

14. dGTP:cytidine 5'-phosphotransferase, EC 2.7.1.48
   2 H(+) + CMP + dGDP <=> cytidine + dGTP(3-)  (intracellular)
   Genes: NIES39_A04160

15. dTTP:cytidine 5'-phosphotransferase, EC 2.7.1.48
   2 H(+) + dTDP + CMP <=> cytidine + dTTP(3-)  (intracellular)
   Genes: NIES39_A04160

16. dCTP:cytidine 5'-phosphotransferase, EC 2.7.1.48
   2 H(+) + CMP + dCDP <=> cytidine + dCTP(3-)  (intracellular)
   Genes: NIES39_A04160

17. dUTP:cytidine 5'-phosphotransferase, EC 2.7.1.48
   2 H(+) + CMP + dUDP <=> cytidine + dUTP(3-)  (intracellular)
   Genes: NIES39_A04160

18. Cytidine-5'-monophosphate phosphohydrolase, EC 3.1.3.1, 3.1.3.2, 3.1.3.5
   H2O + CMP <=> cytidine + phosphate  (intracellular)
   Genes: NIES39_E01610 or NIES39_N00990 or NIES39_Q00940

19. dUTP:uridine 5'-phosphotransferase, EC 2.7.1.48
   2 H(+) + dUDP + UMP(2-) <=> uridine + dUTP(3-)  (intracellular)
   Genes: NIES39_A04160

20. dUTP nucleotidohydrolase, EC 3.6.1.19, 3.6.1.23
   H2O + dUTP(3-) <=> H(+) + diphosphate(3-) + dUMP  (intracellular)
   Genes: NIES39_Q01500 or NIES39_K02160 or NIES39_O01420

21. 5,10-methylenetetrahydrofolate,NADPH:dUMP C-methyltransferase, EC 2.1.1.148
   H(+) + (6R)-5,10-methylenetetrahydrofolate + dUMP + NADPH <=> dTMP + NADP(+) + (6S)-5,6,7,8-tetrahydrofolate  (intracellular)
   Genes: NIES39_Q01490

22. ATP:dTMP phosphotransferase, EC 2.7.4.12, 2.7.4.9
   dTDP + ADP <=> dTMP + ATP  (intracellular)
   Genes: NIES39_O04700

23. Thymidylate 5'-phosphohydrolase, EC 3.1.3.35, 3.1.3.5
   H2O + dTMP <=> thymidine + phosphate  (intracellular)
   Genes: NIES39_E01610 or NIES39_N00990 or NIES39_Q00940

24. NADPH:oxidized-thioredoxin oxidoreductase, EC 1.6.4.5, 1.8.1.9
   H(+) + thioredoxin disulfide + NADPH <=> thioredoxin + NADP(+)  (intracellular)
   Genes: NIES39_L06080

25. 2'-Deoxyuridine 5'-diphosphate:oxidized-thioredoxin 2'-oxidoreductase, EC 1.17.4.1
   thioredoxin + UDP <=> thioredoxin disulfide + H2O + dUDP  (intracellular)
   Genes: NIES39_L05960 or NIES39_L05980

26. ATP:dUDP phosphotransferase, EC 2.7.4.6
   H(+) + ATP + dUDP <=> dUTP(3-) + ADP  (intracellular)
   Genes: NIES39_A03300

27. ATP:dUMP phosphotransferase, EC 2.7.4.14, 2.7.4.22, 2.7.4.25, 2.7.4.4, 2.7.4.9, 2.7.4.-
   dUDP + ADP <=> dUMP + ATP  (intracellular)
   Genes: NIES39_O04700

28. dCMP aminohydrolase, EC 3.5.4.12, 3.5.4.14
   H(+) + H2O + dCMP(2-) <=> NH4(+) + dUMP  (intracellular)
   Genes: NIES39_Q01510

29. UTP:ammonia ligase (ADP-forming), EC 6.3.4.2
   2 H(+) + CTP(3-) + ADP + phosphate <=> UTP (3-) + NH4(+) + ATP  (intracellular)
   Genes: NIES39_M00510

30. UTP:RNA uridylyltransferase, EC 2.7.7.48, 2.7.7.52, 2.7.7.6
   diphosphate(3-) + A 3'-phosphopolynucleotide <=> UTP (3-) + A 3'-phosphopolynucleotide  (intracellular)
   Genes: NIES39_D06630 or NIES39_E03620 or NIES39_E03630 or NIES39_E03640 or NIES39_O06240

31. polyribonucleotide:phosphate uridylyltransferase, EC 2.7.7.8
   UDP + A 3'-phosphopolynucleotide <=> A 3'-phosphopolynucleotide + phosphate  (intracellular)
   Genes: NIES39_L00330

32. CTP:RNA cytidylyltransferase (DNA-directed), EC 2.7.7.48, 2.7.7.6
   A 3'-phosphopolynucleotide + CTP(3-) <=> diphosphate(3-) + A 3'-phosphopolynucleotide  (intracellular)
   Genes: NIES39_D06630 or NIES39_E03620 or NIES39_E03630 or NIES39_E03640 or NIES39_O06240

33. polyribonucleotide:phosphate cytidylyltransferase, EC 2.7.7.8
   CDP + A 3'-phosphopolynucleotide <=> A 3'-phosphopolynucleotide + phosphate  (intracellular)
   Genes: NIES39_L00330

34. Deoxycytidine triphosphate:DNA deoxynucleotidyltransferase (DNA-directed), EC 2.7.7.7
   diphosphate(3-) + DNA <=> dCTP(3-) + DNA  (intracellular)
   Genes: NIES39_A07190 or NIES39_D00170 or NIES39_D01160 or NIES39_D01990 or NIES39_O04690 or NIES39_R00530

35. dCTP:uridine 5'-phosphotransferase, EC 2.7.1.48
   2 H(+) + dCDP + UMP(2-) <=> uridine + dCTP(3-)  (intracellular)
   Genes: NIES39_A04160

36. ATP:dCDP phosphotransferase, EC 2.7.4.6
   H(+) + ATP + dCDP <=> dCTP(3-) + ADP  (intracellular)
   Genes: NIES39_A03300

37. dATP:uridine 5'-phosphotransferase, EC 2.7.1.48
   H(+) + dADP + UMP(2-) <=> dATP + uridine  (intracellular)
   Genes: NIES39_A04160

38. dGTP:uridine 5'-phosphotransferase, EC 2.7.1.48
   2 H(+) + dGDP + UMP(2-) <=> uridine + dGTP(3-)  (intracellular)
   Genes: NIES39_A04160

39. dTTP:uridine 5'-phosphotransferase, EC 2.7.1.48
   2 H(+) + dTDP + UMP(2-) <=> uridine + dTTP(3-)  (intracellular)
   Genes: NIES39_A04160

40. deoxythymidine triphosphate:DNA deoxynucleotidyltransferase (DNA-directed), EC 2.7.7.7
   diphosphate(3-) + DNA <=> dTTP(3-) + DNA  (intracellular)
   Genes: NIES39_A07190 or NIES39_D00170 or NIES39_D01160 or NIES39_D01990 or NIES39_O04690 or NIES39_R00530

41. ATP:dTDP phosphotransferase, EC 2.7.4.6
   H(+) + dTDP + ATP <=> dTTP(3-) + ADP  (intracellular)
   Genes: NIES39_A03300

42. Uridine 5'-monophosphate phosphohydrolase, EC 3.1.3.1, 3.1.3.2, 3.1.3.25, 3.1.3.31, 3.1.3.5, 3.1.4.16
   H2O + UMP(2-) <=> uridine + phosphate  (intracellular)
   Genes: NIES39_E01610 or NIES39_N00990 or NIES39_Q00940

43. Uridine triphosphate pyrophosphohydrolase, EC 3.1.3.31, 3.1.4.1, 3.6.1.19, 3.6.1.23, 3.6.1.8, 3.6.1.9
   H(+) + diphosphate(3-) + UMP(2-) <=> UTP (3-) + H2O  (intracellular)
   Genes: NIES39_K02160 or NIES39_O01420

44. ATP:UDP phosphotransferase, EC 2.7.4.6
   H(+) + UDP + ATP <=> UTP (3-) + ADP  (intracellular)
   Genes: NIES39_A03300

45. UTP:L-glutamine amido-ligase (ADP-forming), EC 6.3.4.2
   2 H(+) + CTP(3-) + ADP + L-glutamate + phosphate <=> UTP (3-) + H2O + ATP + L-glutamine zwitterion  (intracellular)
   Genes: NIES39_M00510

46. hydrogen-carbonate:L-glutamine amido-ligase (ADP-forming, carbamate-phosphorylating), EC 6.3.5.5
   H2O + 2 ATP + L-glutamine zwitterion + bicarbonate <=> 2 H(+) + carbamoyl phosphate(2-) + 2 ADP + L-glutamate + phosphate  (intracellular)
   Genes: NIES39_L01750 or NIES39_O04040

47. carbamoyl-phosphate:L-aspartate carbamoyltransferase, EC 2.1.3.2
   H(+) + N-carbamoyl-L-aspartate(2-) + phosphate <=> carbamoyl phosphate(2-) + L-aspartate(1-)  (intracellular)
   Genes: NIES39_G00980

48. 2'-Deoxycytidine diphosphate:oxidized-thioredoxin 2'-oxidoreductase, EC 1.17.4.1
   thioredoxin + CDP <=> thioredoxin disulfide + H2O + dCDP  (intracellular)
   Genes: NIES39_L05960 or NIES39_L05980

49. ATP:dCMP phosphotransferase, EC 2.7.4.14, 2.7.4.25, 2.7.4.-
   dCDP + ADP <=> dCMP(2-) + ATP  (intracellular)
   Genes: NIES39_O06380

50. 2'-Deoxycytidine 5'-monophosphate phosphohydrolase, EC 3.1.3.-, 3.1.3.5
   H2O + dCMP(2-) <=> 2'-deoxycytidine + phosphate  (intracellular)
   Genes: NIES39_E01610 or NIES39_N00990 or NIES39_Q00940

51. dCDP nucleotidohydrolase, EC 3.6.1.12, 3.6.1.15, 3.6.1.19, 3.6.1.6, 3.6.1.9
   H2O + dCDP <=> H(+) + dCMP(2-) + phosphate  (intracellular)
   Genes: NIES39_O06380

52. (S)-dihydroorotate:fumarate oxidoreductase, EC 1.3.98.1
   orotate + succinate(2-) <=> (S)-dihydroorotate + fumarate(2-)  (intracellular)
   Genes: NIES39_J03300 or NIES39_L04100

53. (S)-dihydroorotate amidohydrolase, EC 3.5.2.3
   H2O + (S)-dihydroorotate <=> H(+) + N-carbamoyl-L-aspartate(2-)  (intracellular)
   Genes: NIES39_C00720 or NIES39_L06230

54. (S)-dihydroorotate:quinone oxidoreductase, EC 1.3.5.2
   orotate + a quinol <=> a quinone + (S)-dihydroorotate  (intracellular)
   Genes: NIES39_J03300 or NIES39_L04100

55. (S)-dihydroorotate:NAD+ oxidoreductase, EC 1.3.1.14, 1.3.3.2, 1.3.99.11
   H(+) + NADH(2-) + orotate <=> (S)-dihydroorotate + NAD(+)  (intracellular)
   Genes: NIES39_J03300 or NIES39_L04100

56. ATP:CDP phosphotransferase, EC 2.7.4.3, 2.7.4.6
   H(+) + CDP + ATP <=> CTP(3-) + ADP  (intracellular)
   Genes: NIES39_A03300

57. ATP:CMP phosphotransferase, EC 2.7.4.14, 2.7.4.25, 2.7.4.3
   CDP + ADP <=> ATP + CMP  (intracellular)
   Genes: NIES39_O06380

Genes: NIES39_L05960, NIES39_L05980, NIES39_C03420, NIES39_O06380, NIES39_Q01490, NIES39_L01750, NIES39_O04040, NIES39_G00980, NIES39_C00720, NIES39_L06230, NIES39_J03300, NIES39_L04100, NIES39_A04090, NIES39_A07730, NIES39_L00330, NIES39_D06630, NIES39_E03620, NIES39_E03630, NIES39_E03640, NIES39_O06240, NIES39_A03300, NIES39_M00510, NIES39_C05050, NIES39_K05040, NIES39_A04160, NIES39_E01610, NIES39_N00990, NIES39_Q00940, NIES39_L06080, NIES39_A07190, NIES39_D00170, NIES39_D01160, NIES39_D01990, NIES39_O04690, NIES39_R00530, NIES39_Q01510, NIES39_Q01500, NIES39_K02160, NIES39_O01420, NIES39_O04700, NIES39_J00670

Subsystem: Pyrimidine metabolism